filtered-Reactions.tbl (DriesClose/Validation-PaRMMoSaHN): glycolysis V (Pyrococcus)
Organism: an organism or community that the file does not name
19 reactions and 6 genes.

1. 2-phospho-D-glycerate hydro-lyase (phosphoenolpyruvate-forming), EC 4.2.1.11
   2-Phospho-D-glycerate <=> H2O + Phosphoenolpyruvate  (cytosol)
   Genes: MAHDIM_02005 or MAHDIM_03710
   KEGG R00658; MetaNetX MNXR97932

2. ATP:pyruvate 2-O-phosphotransferase, EC 2.7.1.40
   H+ + ADP + Phosphoenolpyruvate => Pyruvate + ATP  (cytosol)
   Genes: MAHDIM_07585
   KEGG R00200; MetaNetX MNXR103371

3. GTP:pyruvate 2-O-phosphotransferase, EC 2.7.1.40
   H+ + Phosphoenolpyruvate + GDP => Pyruvate + GTP  (cytosol)
   Genes: MAHDIM_07585
   KEGG R00430; MetaNetX MNXR100460

4. CTP:pyruvate 2-O-phosphotransferase, EC 2.7.1.40
   H+ + Phosphoenolpyruvate + CDP => Pyruvate + CTP  (cytosol)
   Genes: MAHDIM_07585
   KEGG R00572; MetaNetX MNXR103373

5. UTP:pyruvate 2-O-phosphotransferase, EC 2.7.1.40
   H+ + UDP + Phosphoenolpyruvate => Pyruvate + UTP  (cytosol)
   Genes: MAHDIM_07585
   KEGG R00659; MetaNetX MNXR103372

6. ITP:pyruvate 2-O-phosphotransferase, EC 2.7.1.40
   H+ + Phosphoenolpyruvate + IDP => Pyruvate + ITP  (cytosol)
   Genes: MAHDIM_07585
   KEGG R00724; MetaNetX MNXR103374

7. dATP:pyruvate 2-O-phosphotransferase, EC 2.7.1.40
   H+ + Phosphoenolpyruvate + dADP => Pyruvate + dATP  (cytosol)
   Genes: MAHDIM_07585
   KEGG R01138; MetaNetX MNXR97145

8. dGTP:pyruvate 2-O-phosphotransferase, EC 2.7.1.40
   H+ + Phosphoenolpyruvate + dGDP => Pyruvate + dGTP  (cytosol)
   Genes: MAHDIM_07585
   KEGG R01858; MetaNetX MNXR95613

9. NTP:pyruvate O2-phosphotransferase, EC 2.7.1.40
   H+ + Phosphoenolpyruvate + NDP => Pyruvate + NTP  (cytosol)
   Genes: MAHDIM_07585
   KEGG R02320; MetaNetX MNXR107441

10. D-glucose-6-phosphate aldose-ketose-isomerase, EC 5.3.1.9
   D-glucose-6-phosphate <=> D-fructose-6-phosphate  (cytosol)
   Genes: MAHDIM_12300
   KEGG R00771; MetaNetX MNXR106678

11. beta-D-Glucose 6-phosphate ketol-isomerase, EC 5.3.1.9
   beta-D-Glucose 6-phosphate <=> D-fructose-6-phosphate  (cytosol)
   Genes: MAHDIM_12300

12. D-fructose-1,6-bisphosphate D-glyceraldehyde-3-phosphate-lyase (glycerone-phosphate-forming), EC 4.1.2.13, 4.1.2.7
   D-fructose-1,6-bisphosphate <=> Glycerone-phosphate + Glyceraldehyde3-phosphate  (cytosol)
   Genes: MAHDIM_11065
   KEGG R01068; MetaNetX MNXR99459

13. D-glyceraldehyde-3-phosphate aldose-ketose-isomerase, EC 5.3.1.1
   Glyceraldehyde3-phosphate <=> Glycerone-phosphate  (cytosol)
   Genes: MAHDIM_06465
   KEGG R01015; MetaNetX MNXR104918

14. Sedoheptulose 1,7-bisphosphate D-glyceraldehyde-3-phosphate-lyase, EC 4.1.2.13, 4.1.2.7
   Sedoheptulose 1,7-bisphosphate <=> Glycerone-phosphate + D-Erythrose4-phosphate  (cytosol)
   Genes: MAHDIM_11065
   KEGG R01829; MetaNetX MNXR99461

15. D-Fructose 1-phosphate D-glyceraldehyde-3-phosphate-lyase, EC 4.1.2.13, 4.1.2.7
   D-fructose-1-phosphate <=> Glycerone-phosphate + D-Glyceraldehyde  (cytosol)
   Genes: MAHDIM_11065
   KEGG R02568; MetaNetX MNXR99460

16. beta-D-fructose-1,6-bisphosphate D-glyceraldehyde-3-phosphate-lyase (glycerone-phosphate-forming), EC 4.1.2.13, 4.1.2.7
   1,6-di-O-phosphonato-beta-D-fructofuranose <=> Glycerone-phosphate + Glyceraldehyde3-phosphate  (cytosol)
   Genes: MAHDIM_11065

17. alpha-D-Glucose 6-phosphate ketol-isomerase, EC 5.3.1.9
   D-glucose-6-phosphate <=> beta-D-Glucose 6-phosphate  (cytosol)
   Genes: MAHDIM_12300

18. 3-Phospho-D-erythronate hydro-lyase, EC 4.2.1.11
   3-Phospho-D-erythronate <=> H2O + Phosphoenol-4-deoxy-3-tetrulosonate  (cytosol)
   Genes: MAHDIM_02005 or MAHDIM_03710
   KEGG R04206; MetaNetX MNXR108733

19. alpha-D-Glucose 6-phosphate ketol-isomerase, EC 5.3.1.9
   6-O-phosphonato-alpha-D-glucopyranose <=> 6-O-phosphonato-beta-D-fructofuranose  (cytosol)
   Genes: MAHDIM_12300